AGORA2 Enterococcus faecalis UAA702: Glycolysis/gluconeogenesis
Organism: Enterococcus faecalis UAA702
30 reactions and 39 genes.

1. 6-phospho-beta-glucosidase (6PHBG), EC 3.2.1.86
   H2O + Salicin 6-phosphate => 2-(Hydroxymethyl)phenol + D-Glucose 6-phosphate  (cytosol)
   Genes: UK1_RS05270 or UK1_RS09765 or UK1_RS05360 or UK1_RS15585 or UK1_RS12800 or UK1_RS05265 or UK1_RS10615 or UK1_RS11210

2. alpha-D-Glucose 6-phosphate ketol-isomerase (G6PI), EC 5.3.1.9
   D-Glucose 6-phosphate <=> beta-D-glucose 6-phosphate  (cytosol)
   Genes: UK1_RS10640

3. beta-D-Glucose 6-phosphate ketol-isomerase (G6PI3), EC 5.3.1.9
   beta-D-glucose 6-phosphate <=> D-Fructose 6-phosphate  (cytosol)
   Genes: UK1_RS10640

4. Phosphofructokinase (PFK), EC 2.7.1.11
   ATP + D-Fructose 6-phosphate => ADP + D-Fructose 1,6-bisphosphate + H+  (cytosol)
   Genes: 1158640.3.942_22.peg

5. Fructose-Bisphosphate Aldolase (FBA), EC 4.1.2.13
   D-Fructose 1,6-bisphosphate <=> Dihydroxyacetone phosphate + Glyceraldehyde 3-phosphate  (cytosol)
   Genes: 1158640.3.1064_5.peg

6. Triose-Phosphate Isomerase (TPI), EC 5.3.1.1
   Dihydroxyacetone phosphate <=> Glyceraldehyde 3-phosphate  (cytosol)
   Genes: 1158640.3.1919_45.peg

7. Glyceraldehyde-3-Phosphate Dehydrogenase (GAPD), EC 1.2.1.12, 1.2.1.59
   Glyceraldehyde 3-phosphate + NAD+ + phosphate <=> 3-Phospho-D-glyceroyl phosphate + H+ + NADH  (cytosol)

8. Phosphoglycerate Kinase (PGK), EC 2.7.2.3
   3-Phospho-D-glycerate + ATP <=> 3-Phospho-D-glyceroyl phosphate + ADP  (cytosol)
   Genes: 1158640.3.1920_30.peg

9. Fructose-Bisphosphatase (FBP), EC 3.1.3.11
   D-Fructose 1,6-bisphosphate + H2O => D-Fructose 6-phosphate + phosphate  (cytosol)
   Genes: 1158640.3.1334_9.peg

10. Glucose-6-Phosphate Isomerase (PGI), EC 5.3.1.9
   D-Glucose 6-phosphate <=> D-Fructose 6-phosphate  (cytosol)
   Genes: 1158640.3.1318_27.peg

11. phosphoglucomutase (PGMT2), EC 5.4.2.2
   beta D-Glucose 1-phosphate <=> beta-D-glucose 6-phosphate  (cytosol)
   Genes: UK1_RS08140 or UK1_RS18125

12. Phosphoglucomutase (PGMT), EC 5.4.2.2, 5.4.2.5, 5.4.2.8
   D-Glucose 1-phosphate <=> D-Glucose 6-phosphate  (cytosol)

13. Salicin 6 phosphate glucohydrolase (6PHBG2), EC 3.2.1.86
   H2O + Salicin 6-phosphate => 2-(Hydroxymethyl)phenol + beta-D-glucose 6-phosphate  (cytosol)
   Genes: UK1_RS09765 or UK1_RS05270 or UK1_RS05360 or UK1_RS15585 or UK1_RS12800 or UK1_RS10615 or UK1_RS05265 or UK1_RS11210

14. Arbutin 6-phosphate glucohydrolase (AB6PGH), EC 3.2.1.86
   Arbutin 6-phosphate + H2O => D-Glucose 6-phosphate + Hydroquinone  (cytosol)
   Genes: UK1_RS05265 or UK1_RS10615 or UK1_RS11210 or UK1_RS05360 or UK1_RS05270 or UK1_RS09765 or UK1_RS12800 or UK1_RS15585

15. Arbutin 6-phosphate glucohydrolase (AB6PGH2), EC 3.2.1.86
   Arbutin 6-phosphate + H2O => beta-D-glucose 6-phosphate + Hydroquinone  (cytosol)
   Genes: UK1_RS12800 or UK1_RS15585 or UK1_RS05360 or UK1_RS09765 or UK1_RS05270 or UK1_RS11210 or UK1_RS10615 or UK1_RS05265

16. Acetyl Coenzyme A Synthetase (ACS), EC 6.2.1.1
   Acetate + ATP + CoA => Acetyl-CoA + AMP + Diphosphate  (cytosol)

17. pyruvate dehydrogenase (dihydrolipoamide) reversible (PDHbr), EC 2.3.1.12
   S-Acetyldihydrolipoamide + CoA <=> Acetyl-CoA + dihydrolipoamide  (cytosol)
   Genes: UK1_RS10325

18. pyruvate dehydrogenase (dihydrolipoamide dehydrogenase) (PDHc), EC 1.8.1.4
   dihydrolipoamide + NAD+ => H+ + lipoamide + NADH  (cytosol)
   Genes: UK1_RS11465 or UK1_RS10330 or UK1_RS17105

19. alcohol dehydrogenase (ethanol) (ALCD2x), EC 1.1.1.1, 1.1.1.71
   Ethanol + NAD+ <=> Acetaldehyde + H+ + NADH  (cytosol)
   Genes: UK1_RS12320 or UK1_RS11345 or UK1_RS07865

20. 6-phospho-beta-glucosidase (BGLA1), EC 3.2.1.86
   6-Phospho-beta-D-glucosyl-(1,4)-D-glucose + H2O => D-Glucose 6-phosphate + D-glucose  (cytosol)
   Genes: UK1_RS12800 or UK1_RS15585 or UK1_RS05360 or UK1_RS05270 or UK1_RS09765 or UK1_RS11210 or UK1_RS05265 or UK1_RS10615

21. aldose 1-epimerase (glucose), reversible (GALM1r), EC 5.1.3.3
   beta D-glucose <=> D-glucose  (cytosol)
   Genes: UK1_RS08885 or UK1_RS08135

22. Hexokinase (D-Glucose:ATP) (HEX1), EC 2.7.1.1, 2.7.1.2
   ATP + D-glucose => ADP + D-Glucose 6-phosphate + H+  (cytosol)
   Genes: UK1_RS12760 or UK1_RS16460

23. Enolase (ENO), EC 4.2.1.11
   D-Glycerate 2-phosphate <=> H2O + Phosphoenolpyruvate  (cytosol)
   Genes: 1158640.3.1918_3.peg

24. Pyruvate Kinase (PYK), EC 2.7.1.40
   ADP + H+ + Phosphoenolpyruvate => ATP + Pyruvate  (cytosol)
   Genes: 1158640.3.943_36.peg

25. L-Lactate Dehydrogenase (LDH_L), EC 1.1.1.27
   L-lactate + NAD+ <=> H+ + NADH + Pyruvate  (cytosol)
   Genes: UK1_RS06625 or UK1_RS05025

26. Pyruvate,phosphate dikinase. (PPDK), EC 2.7.9.1
   ATP + phosphate + Pyruvate => AMP + H+ + Phosphoenolpyruvate + Diphosphate  (cytosol)
   Genes: UK1_RS08550

27. fructose-1-phosphate kinase (FRUK), EC 2.7.1.56
   ATP + D-Fructose 1-phosphate => ADP + D-Fructose 1,6-bisphosphate + H+  (cytosol)
   Genes: (UK1_RS06880 or UK1_RS12745 or UK1_RS12160) and (UK1_RS06880 or UK1_RS07000)

28. ATPD-glucose 6-phosphotransferase (HEXb), EC 2.7.1.1
   ATP + beta D-glucose => ADP + beta-D-glucose 6-phosphate + H+  (cytosol)
   Genes: UK1_RS12760 or UK1_RS16460

29. Phosphofructokinase (PFK_2), EC 2.7.1.11
   ATP + D-Tagatose 6-phosphate => ADP + H+ + D-Tagatose 1,6-biphosphate  (cytosol)
   Genes: ((UK1_RS06880 or UK1_RS07000) and (UK1_RS12745 or UK1_RS06880 or UK1_RS12160)) or UK1_RS08650

30. Phosphoglycerate Mutase (PGM), EC 5.4.2.1, 5.4.2.11, 5.4.2.12
   D-Glycerate 2-phosphate <=> 3-Phospho-D-glycerate  (cytosol)
   Genes: 1158640.3.183_33.peg

Genes: UK1_RS05270, UK1_RS09765, UK1_RS05360, UK1_RS15585, UK1_RS12800, UK1_RS05265, UK1_RS10615, UK1_RS11210, UK1_RS12320, UK1_RS11345, UK1_RS07865, 1158640.3.1918_3.peg, 1158640.3.1064_5.peg, 1158640.3.1334_9.peg, UK1_RS06880, UK1_RS12745, UK1_RS12160, UK1_RS07000, UK1_RS10640, UK1_RS08885, UK1_RS08135, UK1_RS12760, UK1_RS16460, UK1_RS06625, UK1_RS05025, UK1_RS10325, UK1_RS11465, UK1_RS10330, UK1_RS17105, 1158640.3.942_22.peg, UK1_RS08650, 1158640.3.1318_27.peg, 1158640.3.1920_30.peg, 1158640.3.183_33.peg, UK1_RS08140, UK1_RS18125, UK1_RS08550, 1158640.3.943_36.peg, 1158640.3.1919_45.peg